AGORA2 Acinetobacter pittii D499: Glyoxylate and dicarboxylate metabolism
Organism: Acinetobacter pittii D499
16 reactions and 29 genes.

reaction | equation | compartment | EC | gene rule | PMID
formamidase | Formamide + H2O => Formate + Ammonium | cytosol | 3.5.1.49 | - | -
Formate Dehydrogenase | Formate + NAD+ => CO2 + NADH | cytosol | 1.2.1.2 | KOO_RS0105210 or KOO_RS0105215 | -
Glycoaldehyde:CO2 ligase | CO2 + glycolaldehyde => H+ + 3-hydroxypyruvate | cytosol | 4.1.1.40 | KOO_RS0109105 or KOO_RS0106735 or WP_000997505.1 or WP_002118157.1 | -
hydroxypyruvate isomerase | 3-hydroxypyruvate <=> 2-Hydroxy-3-oxopropanoate | cytosol | 5.3.1.22 | WP_017402740.1 or KOO_RS0116850 | -
tartronate semialdehyde reductase irreversible | 2-Hydroxy-3-oxopropanoate + H+ + NADH => D-glycerate + NAD+ | cytosol | - | (WP_002117186.1 or KOO_RS0116845) or (KOO_RS0116845 or WP_002117186.1) | -
tartronate semialdehyde reductase, NADP | 2-Hydroxy-3-oxopropanoate + H+ + NADPH <=> D-glycerate + NADP+ | cytosol | 1.1.1.60 | (WP_002117186.1 or KOO_RS0116845) or (WP_002117186.1 or KOO_RS0116845) | -
glu-L[c]:ferredoxin oxidoreductase (transaminating) | Oxidized ferredoxin + 2 L-glutamate <=> 2-Oxoglutarate + Reduced ferredoxin + L-glutamine | cytosol | 1.4.7.1 | 1086014.3.1566_5.peg | -
Glyoxylate synthase, reversible | CoA + H+ + L-malate <=> Acetyl-CoA + glyoxylate + H2O | cytosol | 2.3.3.9 | 1086014.3.2109_45.peg | -
Glyoxylate Oxidase | glyoxylate + H2O + NAD+ => 2 H+ + NADH + oxalate(2-) | cytosol | - | KOO_RS0105955 or KOO_RS0114545 or KOO_RS0107915 or KOO_RS0113880 or WP_017385402.1 or KOO_RS0113650 or WP_005803007.1 | -
Glycolate dehydrogenase (NAD) | glyoxylate + H+ + NADH => glycolate + NAD+ | cytosol | 1.1.1.26 | (KOO_RS0107190 and KOO_RS0107190) or KOO_RS0107190 | -
Glycolate Dehydrogenase (NADP) | glyoxylate + H+ + NADPH => glycolate + NADP+ | cytosol | 1.1.1.79 | KOO_RS0107190 and KOO_RS0107190 | -
Phosphoglycolate Phosphatase | 2-phosphonatoglycolate(3-) + H2O => glycolate + phosphate | cytosol | 3.1.3.18 | WP_019768026.1 or KOO_RS0115620 or KOO_RS0115680 or WP_016802672.1 or KOO_RS0118460 | -
(R,R)-tartrate carboxy-lyase (D-glycerate-forming), irreversible | H+ + L-tartrate => CO2 + D-glycerate | cytosol | - | KOO_RS0115485 and KOO_RS0115485 | -
L(+)-tartrate dehydratase | L-tartrate => H2O + Oxaloacetate | cytosol | 4.2.1.32 | KOO_RS0113690 or KOO_RS0113685 | -
tartrate dehydrogenase | NAD+ + L-tartrate <=> H+ + NADH + Oxaloglycolate | cytosol | 1.1.1.93 | (KOO_RS0115485 and KOO_RS0115485) or (KOO_RS0115485 or WP_005803190.1) | -
meso-Tartaric acid:NAD+ oxidoreductase | NAD+ + meso-Tartrate <=> H+ + NADH + Oxaloglycolate | cytosol | 1.1.1.93 | (KOO_RS0115485 and KOO_RS0115485) or (KOO_RS0115485 or WP_005803190.1) | -